Alternate Carbon Metabolism in an organism or community that the file does not name
Subsystem of Test_Vnatri (27410/group-assignment-2021-Group-69420-lycopene-production-in-S.cerevisiae), a genome-scale metabolic model of an organism or community that the file does not name. It holds 137 reactions and 137 genes.
The model file names no subsystems; reactions are grouped by the subsystem or pathway that their identifiers have in BiGG, VMH, KEGG or MetaCyc, so a group may be only a fragment of its pathway.

1. S-Propane-1,2-diol facilitated transport
   (S)-Propane-1,2-diol [extracellular space] <=> (S)-Propane-1,2-diol [cytosol]
   Genes: WP_020334318.1

2. Lacaldehyde reductase (S-propane-1,2-diol forming), EC 1.1.1.77
   H+ + L-Lactaldehyde + NADH <=> (S)-Propane-1,2-diol + NAD+  (cytosol)
   Genes: WP_014232080.1 or WP_020335258.1

3. 2hh24dd hydratase
   H2O + 2-Hydroxyhepta-2-4-dienedioate => 2,4-Dihydroxyhept-2-enedioate  (cytosol)

4. 2,4-dihydroxyhept-2-ene-1,7-dioic acid aldolase, EC 4.1.2.52
   2,4-Dihydroxyhept-2-enedioate => Pyruvate + Succinic semialdehyde  (cytosol)
   Genes: WP_020335782.1

5. Methylisocitrate lyase, EC 4.1.3.30
   Methylisocitrate <=> Pyruvate + Succinate  (cytosol)
   Genes: WP_014231937.1

6. 3-oxoacid CoA-transferase (Succinyl-CoA: 3-methylbutanoate)
   Succinyl-CoA + 3-Methylbutanoic acid <=> Succinate + Isovaleryl-CoA  (cytosol)

7. 4-methyl-2-oxopentaoate dehydrogenase (ferredoxin)
   4-Methyl-2-oxopentanoate + CoA + Ferredoxin (oxidized form 4:2) <=> CO2 + H+ + Isovaleryl-CoA + Ferredoxin (reduced form 4:2)  (cytosol)

8. 3-hydroxycinnamate hydroxylase, EC 1.14.13.127
   3-hydroxycinnamic acid + H+ + NADH + O2 => 2,3-dihydroxicinnamic acid + H2O + NAD+  (cytosol)
   Genes: WP_201765963.1

9. 2,3-dihydroxycinnamate 1,2-dioxygenase, EC 1.13.11.16
   2,3-dihydroxicinnamic acid + O2 => H+ + 2-hydroxy-6-ketononatrienedioate  (cytosol)
   Genes: WP_020333212.1

10. 2-hydroxy-6-ketononotrienedioate hydrolase, EC 3.7.1.14
   H2O + 2-hydroxy-6-ketononatrienedioate => Fumarate + H+ + 2-Oxopent-4-enoate  (cytosol)
   Genes: WP_020333213.1

11. 2-oxopent-4-enoate hydratase, EC 4.2.1.80
   H2O + 2-Oxopent-4-enoate => 4-Hydroxy-2-oxopentanoate  (cytosol)
   Genes: WP_014231727.1

12. 4-hydroxy-2-oxopentanoate aldolase, EC 4.1.3.39
   4-Hydroxy-2-oxopentanoate => Acetaldehyde + Pyruvate  (cytosol)
   Genes: WP_020333217.1

13. Aldehyde dehydrogenase (acetaldehyde, NAD), EC 1.2.1.5
   Acetaldehyde + H2O + NAD+ => Acetate + 2 H+ + NADH  (cytosol)
   Genes: WP_014231945.1 or WP_020333868.1 or WP_020333882.1 or WP_020335441.1 or WP_020336003.1 or WP_020336397.1

14. Aldehyde dehydrogenase (acetaldehyde, NADP), EC 1.2.1.5
   Acetaldehyde + H2O + NADP+ => Acetate + 2 H+ + NADPH  (cytosol)
   Genes: WP_014231945.1

15. 3-(3-hydroxy-phenyl)propionate hydroxylase, EC 1.14.13.127
   3-(3-hydroxy-phenyl)propionate + H+ + NADH + O2 => 3-(2,3-Dihydroxyphenyl)propanoate + H2O + NAD+  (cytosol)
   Genes: WP_201765963.1

16. 2,3-dihydroxypheylpropionate 1,2-dioxygenase, EC 1.13.11.16
   3-(2,3-Dihydroxyphenyl)propanoate + O2 => H+ + 2-Hydroxy-6-oxonona-2,4-diene-1,9-dioate  (cytosol)
   Genes: WP_020333212.1

17. 2-hydroxy-6-ketonona-2,4-dienedioic acid hydrolase, EC 3.7.1.14
   H2O + 2-Hydroxy-6-oxonona-2,4-diene-1,9-dioate => H+ + 2-Oxopent-4-enoate + Succinate  (cytosol)
   Genes: WP_020333213.1

18. 5-dehydro-D-gluconate reductase, EC 1.1.1.69
   5-Dehydro-D-gluconate + H+ + NADPH <=> D-Gluconate + NADP+  (cytosol)
   Genes: WP_020334472.1

19. Gluconokinase, EC 2.7.1.12
   ATP + D-Gluconate => 6-Phospho-D-gluconate + ADP + H+  (cytosol)
   Genes: WP_014230460.1 or WP_020333829.1

20. Arabinose-5-phosphate isomerase, EC 5.3.1.13
   D-Ribulose 5-phosphate <=> D-Arabinose 5-phosphate  (cytosol)
   Genes: WP_014233075.1

21. Alpha-amylase
   1,4-alpha-D-glucan => Maltohexaose  (cytosol)

22. Amylomaltase (maltohexaose), EC 2.4.1.25
   Maltose + Maltohexaose => D-Glucose + Maltoheptaose  (cytosol)
   Genes: WP_020333474.1

23. Maltodextrin glucosidase (maltoheptaose), EC 3.2.1.20
   H2O + Maltoheptaose => D-Glucose + Maltohexaose  (cytosol)
   Genes: WP_020335659.1

24. Maltodextrin glucosidase (maltohexaose), EC 3.2.1.20
   H2O + Maltohexaose => D-Glucose + Maltopentaose  (cytosol)
   Genes: WP_020335659.1

25. Amylomaltase (maltopentaose), EC 2.4.1.25
   Maltose + Maltopentaose => D-Glucose + Maltohexaose  (cytosol)
   Genes: WP_020333474.1

26. Maltodextrin phosphorylase (maltohexaose), EC 2.4.1.1
   Maltohexaose + Phosphate <=> D-Glucose 1-phosphate + Maltopentaose  (cytosol)
   Genes: WP_020333475.1

27. Maltodextrin phosphorylase (maltopentaose), EC 2.4.1.1
   Maltopentaose + Phosphate <=> D-Glucose 1-phosphate + Maltotetraose  (cytosol)
   Genes: WP_020333475.1

28. Maltodextrin phosphorylase (maltoheptaose), EC 2.4.1.1
   Maltoheptaose + Phosphate <=> D-Glucose 1-phosphate + Maltohexaose  (cytosol)
   Genes: WP_020333475.1

29. Phosphoglucomutase, EC 5.4.2.5
   D-Glucose 1-phosphate <=> D-Glucose 6-phosphate  (cytosol)
   Genes: WP_020333923.1 or WP_020334023.1 or WP_020334174.1 or WP_020335201.1

30. UDPglucose--hexose-1-phosphate uridylyltransferase, EC 2.7.7.12
   Alpha-D-Galactose 1-phosphate + UDPglucose <=> D-Glucose 1-phosphate + UDPgalactose  (cytosol)
   Genes: WP_020335215.1

31. UDPglucose 4-epimerase, EC 5.1.3.2
   UDPglucose <=> UDPgalactose  (cytosol)
   Genes: WP_020334887.1 or WP_020335553.1 or WP_020335756.1 or WP_020335786.1 or WP_024372884.1

32. Amylomaltase (maltotetraose), EC 2.4.1.25
   Maltose + Maltotetraose => D-Glucose + Maltopentaose  (cytosol)
   Genes: WP_020333474.1

33. Maltodextrin glucosidase (maltopentaose), EC 3.2.1.74
   H2O + Maltopentaose => D-Glucose + Maltotetraose  (cytosol)
   Genes: WP_020335659.1

34. Maltodextrin glucosidase (maltotetraose)
   H2O + Maltotetraose => D-Glucose + Maltotriose  (cytosol)
   Genes: WP_020335659.1

35. Amylomaltase (maltotriose), EC 2.4.1.25
   Maltose + Maltotriose => D-Glucose + Maltotetraose  (cytosol)
   Genes: WP_020333474.1

36. Maltodextrin glucosidase (maltotriose), EC 3.2.1.20
   H2O + Maltotriose => D-Glucose + Maltose  (cytosol)
   Genes: WP_020335659.1

37. Maltose trehalose isomerase, EC 5.4.99.16
   Trehalose <=> Maltose  (cytosol)

38. Alpha-amylase (periplasm)
   1,4-alpha-D-glucan => Maltohexaose  (periplasm)
   Genes: WP_020333581.1

39. Arbutin 6-phosphate glucohydrolase, EC 3.2.1.86
   Arbutin 6-phosphate + H2O => D-Glucose 6-phosphate + Hydroquinone  (cytosol)
   Genes: WP_020334099.1 or WP_020334101.1

40. N-acetylmuramate 6-phosphate hydrolase, EC 4.2.1.126
   N-acetylmuramate 6-phosphate + H2O => N-Acetyl-D-glucosamine 6-phosphate + D-Lactate  (cytosol)
   Genes: WP_020335933.1

41. N-acetylglucosamine-6-phosphate deacetylase, EC 3.5.1.25
   N-Acetyl-D-glucosamine 6-phosphate + H2O => Acetate + D-Glucosamine 6-phosphate  (cytosol)
   Genes: WP_014231134.1

42. Glucosamine-6-phosphate deaminase, EC 3.5.99.6
   D-Glucosamine 6-phosphate + H2O => D-Fructose 6-phosphate + Ammonium  (cytosol)
   Genes: WP_014233442.1

43. D-fructose 6-phosphate phosphatase
   D-Fructose 6-phosphate + H2O => D-Fructose + Phosphate  (cytosol)
   Genes: WP_020335081.1

44. Hexokinase (D-fructose:ATP), EC 2.7.1.4
   ATP + D-Fructose => ADP + D-Fructose 6-phosphate + H+  (cytosol)
   Genes: WP_020333035.1

45. Mannitol-1-phosphate 5-dehydrogenase, EC 1.1.1.17
   D-Mannitol 1-phosphate + NAD+ <=> D-Fructose 6-phosphate + H+ + NADH  (cytosol)
   Genes: WP_014230741.1

46. Sorbitol-6-phosphate dehydrogenase, EC 1.1.1.140
   NAD+ + D-Sorbitol 6-phosphate <=> D-Fructose 6-phosphate + H+ + NADH  (cytosol)

47. N-acetylmannosamine 6-phosphate epimerase, EC 5.1.3.9
   N-Acetyl-D-mannosamine 6-phosphate <=> N-Acetyl-D-glucosamine 6-phosphate  (cytosol)

48. Alcohol dehydrogenase (glycerol), EC 1.1.1.72
   D-Glyceraldehyde + H+ + NADH <=> Glycerol + NAD+  (cytosol)
   Genes: WP_020335086.1 or WP_020335343.1 or WP_020336027.1 or WP_020336063.1

49. Glycerol kinase, EC 2.7.1.30
   ATP + Glycerol => ADP + Glycerol 3-phosphate + H+  (cytosol)
   Genes: WP_014232826.1

50. Glycerol-3-phosphate dehydrogenase (NADP), EC 1.1.1.94
   Glycerol 3-phosphate + NADP+ <=> Dihydroxyacetone phosphate + H+ + NADPH  (cytosol)
   Genes: WP_020336194.1

51. Alkaline phosphatase, EC 3.1.3.2
   Dihydroxyacetone phosphate + H2O => Dihydroxyacetone + Phosphate  (cytosol)
   Genes: WP_020334555.1

52. Dihydroxyacetone phosphotransferase, EC 2.7.1.121
   Dihydroxyacetone + Phosphoenolpyruvate => Dihydroxyacetone phosphate + Pyruvate  (cytosol)
   Genes: WP_005382043.1 and WP_020333346.1

53. L-fuculose 1-phosphate aldolase, EC 4.1.2.17
   L-Fuculose 1-phosphate <=> Dihydroxyacetone phosphate + L-Lactaldehyde  (cytosol)
   Genes: WP_014233919.1 or WP_020335087.1 or WP_020336028.1

54. Rhamnulose-1-phosphate aldolase, EC 4.1.2.19
   L-Rhamnulose 1-phosphate <=> Dihydroxyacetone phosphate + L-Lactaldehyde  (cytosol)
   Genes: WP_020333668.1

55. Tagatose-bisphosphate aldolase, EC 4.1.2.40
   D-Tagatose 1,6-biphosphate <=> Dihydroxyacetone phosphate + Glyceraldehyde 3-phosphate  (cytosol)

56. Lactaldehyde dehydrogenase, EC 1.2.1.22
   H2O + L-Lactaldehyde + NAD+ => 2 H+ + L-Lactate + NADH  (cytosol)
   Genes: WP_014231945.1 or WP_014232554.1 or WP_020335441.1 or WP_020336063.1 or WP_020336397.1

57. Glycerol-3-phosphatase, EC 3.1.3.21
   Glycerol 3-phosphate + H2O => Glycerol + Phosphate  (cytosol)
   Genes: WP_020335081.1

58. Alcohol dehydrogenase (butanol), EC 1.1.1, 1.1.1.-
   NAD+ + Butanol <=> Butanal + H+ + NADH  (cytosol)
   Genes: WP_020336027.1

59. Aldehyde dehydrogenase (butanal, NAD)
   Butanal + H2O + NAD+ => Butyrate (n-C4:0) + 2 H+ + NADH  (cytosol)
   Genes: WP_020335441.1

60. Acetyl-CoA:butyrate-CoA transferase, EC 2.8.3.8
   Acetyl-CoA + Butyrate (n-C4:0) => Acetate + Butanoyl-CoA  (cytosol)
   Genes: WP_020334788.1

61. Fatty acid oxidation (Butanoyl-CoA )
   Butanoyl-CoA + FAD + H2O + NAD+ => Acetoacetyl-CoA + FADH2 + H+ + NADH  (cytosol)
   Genes: WP_014230439.1 and WP_020335125.1

62. Aldehyde dehydrogenase (propanal, NADP)
   H2O + NADP+ + Propanal => 2 H+ + NADPH + Propionate (n-C3:0)  (cytosol)
   Genes: WP_014231945.1

63. Acetate-CoA ligase (ADP-forming), EC 6.2.1.13
   ATP + CoA + Propionate (n-C3:0) => ADP + Phosphate + Propanoyl-CoA  (cytosol)
   Genes: WP_020336224.1

64. 2-methylcitrate synthase, EC 2.3.3.5
   H2O + Oxaloacetate + Propanoyl-CoA => 2-Methylcitrate + CoA + H+  (cytosol)
   Genes: WP_020336340.1

65. 2-methylcitrate dehydratase, EC 4.2.1.79
   2-Methylcitrate => Cis-2-Methylaconitate + H2O  (cytosol)

66. 2-methylisocitrate dehydratase, EC 4.2.1.99
   Cis-2-Methylaconitate + H2O <=> Methylisocitrate  (cytosol)
   Genes: WP_020333930.1 or WP_020336339.1

67. Phosphate acetyltransferase, EC 2.3.1.8
   Phosphate + Propanoyl-CoA => CoA + Propanoyl phosphate  (cytosol)
   Genes: WP_014232520.1 or WP_020335188.1

68. Propionate kinase, EC 2.7.2.15
   ADP + Propanoyl phosphate <=> ATP + Propionate (n-C3:0)  (cytosol)
   Genes: WP_020336024.1

69. Allantoate amidohydrolase, EC 3.5.3.9
   Allantoate + 2 H+ + 2 H2O => CO2 + 2 Ammonium + (-)-Ureidoglycolate  (cytosol)
   Genes: WP_020333208.1

70. L-fucose isomerase, EC 5.3.1.3
   D Arabinose <=> D-Ribulose  (cytosol)
   Genes: WP_014232976.1 or WP_020336030.1

71. L-arabinose isomerase, EC 5.3.1.4
   L-Arabinose <=> L-Ribulose  (cytosol)
   Genes: WP_020335001.1

72. L-ribulokinase (L-ribulose), EC 2.7.1.16
   ATP + L-Ribulose => ADP + H+ + L-Ribulose 5-phosphate  (cytosol)
   Genes: WP_020334999.1

73. L-ribulose-phosphate 4-epimerase, EC 5.1.3.4
   L-Ribulose 5-phosphate <=> D-Xylulose 5-phosphate  (cytosol)
   Genes: WP_020335087.1 or WP_167351929.1

74. Arginine deiminase, EC 3.5.3.6
   L-Arginine + H2O => L-Citrulline + Ammonium  (cytosol)
   Genes: WP_020334482.1

75. L-ascorbate 6-phosphate lactonase, EC 3.1.1.-
   L-ascorbate-6-phosphate + H2O => 3-keto-L-gulonate-6-phosphate + H+  (cytosol)
   Genes: WP_020335260.1

76. 3-keto-L-gulonate 6-phosphate decarboxylase, EC 4.1.1.85
   3-keto-L-gulonate-6-phosphate + H+ => CO2 + L-Xylulose 5-phosphate  (cytosol)

77. L-xylulose 5-phosphate 3-epimerase, EC 5.1.3.22
   L-Xylulose 5-phosphate => L-Ribulose 5-phosphate  (cytosol)
   Genes: WP_167351929.1

78. 6-phospho-beta-glucosidase
   H2O + 6pgg c => D-Glucose 6-phosphate + D-Glucose  (cytosol)
   Genes: WP_020334101.1

79. 3,5-cyclic-nucleotide phosphodiesterase
   H2O + Cyclic diguanosine monophosphate => H+ + 5-Phosphoguanylyl(3->5)guanosine  (cytosol)
   Genes: WP_014232670.1 or WP_020332953.1 or WP_020333442.1 or WP_020333757.1 or WP_020334471.1 or WP_020335031.1 or WP_020335418.1 or WP_020335858.1 or WP_020336274.1

80. Diacetylchitobiose-6-phosphate hydrolase
   Diacetylchitobiose-6-phosphate + H2O => N-Acetyl-D-glucosamine + N-Acetyl-D-glucosamine 6-phosphate  (cytosol)

81. 2-dehydro-3-deoxygluconokinase, EC 2.7.1.45
   2-Dehydro-3-deoxy-D-gluconate + ATP => 2-Dehydro-3-deoxy-D-gluconate 6-phosphate + ADP + H+  (cytosol)
   Genes: WP_020335091.1

82. D(-)-tartrate dehydratase, EC 4.2.1.81
   D-tartrate => H2O + Oxaloacetate  (cytosol)
   Genes: WP_014232353.1

83. L-fucose isomerase, EC 5.3.1.3
   L-Fucose <=> L-fuculose  (cytosol)
   Genes: WP_020336030.1

84. L-fuculokinase, EC 2.7.1.51
   ATP + L-fuculose => ADP + L-Fuculose 1-phosphate + H+  (cytosol)
   Genes: WP_020336029.1

85. Beta-fructofuranosidase, EC 3.2.1.26
   H2O + Sucrose 6-phosphate => D-Fructose + D-Glucose 6-phosphate  (cytosol)
   Genes: WP_020333034.1

86. Fructose-1-phosphate kinase, EC 2.7.1.56
   ATP + D-Fructose 1-phosphate => ADP + D-Fructose 1,6-bisphosphate + H+  (cytosol)
   Genes: WP_014234294.1

87. Glycerol-2-phosphate phosphatase, EC 3.1.3.19
   Glycerol 2-phosphate + H2O => Glycerol + Phosphate  (cytosol)
   Genes: WP_014230926.1

88. Aldose-1-epimerase, EC 5.1.3.3
   Beta D-Galactose => D-Galactose  (periplasm)
   Genes: WP_020335003.1 or WP_024373004.1

89. A-galactosidase (melibiose), EC 3.2.1.22
   H2O + Melibiose => D-Galactose + D-Glucose  (cytosol)
   Genes: WP_020332962.1 or WP_020335659.1 or WP_020335963.1

90. Galactokinase, EC 2.7.1.6
   ATP + D-Galactose <=> ADP + Alpha-D-Galactose 1-phosphate + H+  (cytosol)
   Genes: WP_020335214.1

91. Galactitol-1-phosphate dehydrogenase, EC 1.1.1.251, 1.1.1.
   Galactitol 1-phosphate + NAD+ <=> H+ + NADH + D-Tagatose 6-phosphate  (cytosol)

92. Phosphofructokinase, EC 2.7.1.56
   ATP + D-Tagatose 6-phosphate => ADP + H+ + D-Tagatose 1,6-biphosphate  (cytosol)
   Genes: WP_014233238.1 or WP_014234294.1

93. Hydroxypyruvate isomerase, EC 5.3.1.22
   Hydroxypyruvate <=> 2-Hydroxy-3-oxopropanoate  (cytosol)
   Genes: WP_020333746.1

94. Tartronate semialdehyde reductase, EC 1.1.1.60
   2-Hydroxy-3-oxopropanoate + H+ + NADH <=> (R)-Glycerate + NAD+  (cytosol)
   Genes: WP_014233917.1

95. Hydroxypyruvate reductase (NADH), EC 1.1.1.81
   H+ + Hydroxypyruvate + NADH => (R)-Glycerate + NAD+  (cytosol)
   Genes: WP_020334492.1 or WP_020334702.1

96. Hydroxypyruvate reductase (NADPH), EC 1.1.1.81
   H+ + Hydroxypyruvate + NADPH => (R)-Glycerate + NADP+  (cytosol)
   Genes: WP_020334702.1

97. Ketoinositol reductase
   Myo-Inositol + NADP+ <=> H+ + NADPH + 2-Inosose  (cytosol)
   Genes: WP_020334126.1

98. B-galactosidase, EC 3.2.1.23
   H2O + Lactose => D-Galactose + D-Glucose  (cytosol)
   Genes: WP_024372634.1

99. Lyxose isomerase, EC 5.3.1.-
   L-Lyxose => L-Xylulose  (cytosol)
   Genes: WP_020333670.1

100. L-xylulokinase, EC 2.7.1.53
   ATP + L-Xylulose => ADP + H+ + L-Xylulose 5-phosphate  (cytosol)
   Genes: WP_020334999.1

101. 2-O-alpha-mannosyl-6-phosphate-D-glycerate hydrolase, EC 3.2.1.170
   H2O + 2(alpha-D-Mannosyl-6-phosphate)-D-glycerate => (R)-Glycerate + D-Mannose 6-phosphate  (cytosol)

102. Mannose 6-phosphate phosphatase
   H2O + D-Mannose 6-phosphate => D-Mannose + Phosphate  (cytosol)
   Genes: WP_020335081.1

103. Phosphomannomutase, EC 5.4.2.8
   D-Mannose 1-phosphate <=> D-Mannose 6-phosphate  (cytosol)
   Genes: WP_020333923.1 or WP_020335303.1

104. 2-Oxobutanoate formate lyase, EC 2.3.1.54
   2-Oxobutanoate + CoA => Formate + Propanoyl-CoA  (cytosol)
   Genes: WP_014230835.1 or WP_014231297.1 or WP_020332855.1 or (WP_014230835.1 and WP_014231297.1) or (WP_014231297.1 and WP_020332855.1) or (WP_014230835.1 and WP_014231297.1 and WP_020332855.1)

105. Phenylacetate-CoA ligase, EC 6.2.1.30
   ATP + CoA + Phenylacetic acid => AMP + Phenylacetyl-CoA + Diphosphate  (cytosol)
   Genes: WP_020333764.1 or WP_020334282.1

106. Ring 1,2-phenylacetyl-CoA epoxidase (NADPH)
   H+ + NADPH + O2 + Phenylacetyl-CoA => H2O + NADP+ + Ring 1,2-epoxyphenylacetyl-CoA  (cytosol)
   Genes: (WP_020334268.1 and WP_020334269.1 and WP_020334270.1 and WP_020334272.1) or (WP_020334267.1 and WP_020334268.1 and WP_020334269.1 and WP_020334270.1 and WP_020334272.1)

107. Ring 1,2-epoxyphenylacetyl-CoA isomerase (oxepin-CoA forming)
   Ring 1,2-epoxyphenylacetyl-CoA <=> 2-oxepin-2(3H)-ylideneacetyl-CoA  (cytosol)
   Genes: WP_020334275.1

108. Oxepin-CoA hydrolase/ 3-oxo-5,6-dehydrosuberyl-CoA semialdehyde dehydrogenase (NADP+)
   2-oxepin-2(3H)-ylideneacetyl-CoA + 2 H2O + NADP+ => 3-oxo-5,6-dehydrosuberyl-CoA + 2 H+ + NADPH  (cytosol)
   Genes: WP_020334266.1

109. 3-oxo-5,6-dehydrosuberyl-CoA thiolase, EC 2.3.1.223
   3-oxo-5,6-dehydrosuberyl-CoA + CoA => 2,3-dehydroadipyl-CoA + Acetyl-CoA  (cytosol)
   Genes: WP_020334275.1 and WP_061778630.1

110. 2,3-dehydroadipyl-CoA hydratase, EC 4.2.1.17
   2,3-dehydroadipyl-CoA + H2O <=> (3S)-3-Hydroxyadipyl-CoA  (cytosol)
   Genes: WP_014230439.1 or WP_020334274.1 or WP_020334579.1

111. 3-hydroxyadipyl-CoA dehydrogenase (NAD+), EC 1.1.1.35
   (3S)-3-Hydroxyadipyl-CoA + NAD+ <=> H+ + NADH + 3-Oxoadipyl-CoA  (cytosol)
   Genes: WP_020334276.1

112. Acetyl-CoA:acetoacetyl-CoA transferase, EC 2.8.3.8
   Acetoacetate + Acetyl-CoA => Acetoacetyl-CoA + Acetate  (cytosol)
   Genes: WP_020334788.1

113. Acetyl-CoA:hexanoate-CoA transferase, EC 2.8.3.8
   Acetyl-CoA + Hexanoate (n-C6:0) => Acetate + Hexanoyl-CoA (n-C6:0CoA)  (cytosol)
   Genes: WP_020334788.1

114. Phosphoglycolate phosphatase, EC 3.1.3.18
   2-Phosphoglycolate + H2O => Glycolate + Phosphate  (cytosol)
   Genes: WP_020335201.1 or WP_020336179.1 or WP_020336242.1

115. Glycolate oxidase
   Glycolate + Menaquinone 8 => Glyoxylate + Menaquinol 8  (cytosol)
   Genes: WP_020333024.1

116. Phosphopentomutase, EC 5.4.2, 5.4.2.2, 5.4.2.7
   Alpha-D-Ribose 1-phosphate <=> Alpha-D-Ribose 5-phosphate  (cytosol)
   Genes: WP_020333923.1 or WP_020334468.1 or WP_020335303.1

117. Ribose 5-phosphate phosphatase
   H2O + Alpha-D-Ribose 5-phosphate => Phosphate + D-Ribose  (cytosol)
   Genes: WP_020335081.1

118. Ribokinase, EC 2.7.1.15
   ATP + D-Ribose => ADP + H+ + Alpha-D-Ribose 5-phosphate  (cytosol)
   Genes: WP_020334736.1

119. Phosphopentomutase 2 (deoxyribose), EC 5.4.2.7
   2-Deoxy-D-ribose 1-phosphate <=> 2-Deoxy-D-ribose 5-phosphate  (cytosol)
   Genes: WP_020334468.1

120. Deoxyribose-phosphate aldolase, EC 4.1.2.4
   2-Deoxy-D-ribose 5-phosphate => Acetaldehyde + Glyceraldehyde 3-phosphate  (cytosol)
   Genes: WP_014232867.1

121. Phenylpropanoate Dioxygenase, EC 1.14.12.19
   H+ + NADH + O2 + Phenylpropanoate => Cis-3-(3-carboxyethyl)-3,5-cyclohexadiene-1,2-diol + NAD+  (cytosol)
   Genes: (WP_020333180.1 and WP_020333182.1 and WP_020333183.1) or (WP_020333180.1 and WP_020333182.1 and WP_020333184.1) or (WP_020333180.1 and WP_020333182.1 and WP_020333183.1 and WP_020333184.1)

122. 2,3-dihydroxyphenylpropionate dehydrogenase, EC 1.3.1.87
   Cis-3-(3-carboxyethyl)-3,5-cyclohexadiene-1,2-diol + NAD+ => 3-(2,3-Dihydroxyphenyl)propanoate + H+ + NADH  (cytosol)
   Genes: WP_020333181.1

123. L-rhamnose isomerase, EC 5.3.1.14
   L-Rhamnose <=> L-Rhamnulose  (cytosol)
   Genes: WP_020333670.1

124. Rhamnulokinase, EC 2.7.1.5
   ATP + L-Rhamnulose => ADP + H+ + L-Rhamnulose 1-phosphate  (cytosol)
   Genes: WP_020333671.1

125. Sucrose hydrolyzing enzyme, EC 3.2.1.48
   H2O + Sucrose => D-Fructose + D-Glucose  (cytosol)
   Genes: WP_020333034.1

126. Trehalose-6-phosphate hydrolase, EC 3.2.1.93
   H2O + Alpha,alpha'-Trehalose 6-phosphate => D-Glucose 6-phosphate + D-Glucose  (cytosol)
   Genes: WP_020333716.1

127. UDP-N-acetyl-D-galactosamine pyrophosphohydrolase (periplasm), EC 3.6.1.45
   H2O + UDP-N-acetyl-D-galactosamine => N-Acetyl-D-galactosamine 1-phosphate + 2 H+ + UMP  (periplasm)
   Genes: WP_168165656.1

128. UDP-N-acetyl-D-glucosamine pyrophosphohydrolase (periplasm), EC 3.6.1.45
   H2O + UDP-N-acetyl-D-glucosamine => N-Acetyl-D-glucosamine 1-phosphate + 2 H+ + UMP  (periplasm)
   Genes: WP_168165656.1

129. UDPgalactose pyrophosphohydrolase, EC 3.6.1.45
   H2O + UDPgalactose => Alpha-D-Galactose 1-phosphate + 2 H+ + UMP  (periplasm)
   Genes: WP_168165656.1

130. UDPglucose pyrophosphohydrolase, EC 3.6.1.9
   H2O + UDPglucose => D-Glucose 1-phosphate + 2 H+ + UMP  (periplasm)
   Genes: WP_168165656.1

131. UDP-D-glucuronate pyrophosphohydrolase (periplasm)
   H2O + UDP-D-glucuronate => D-Glucuronate 1-phosphate + 2 H+ + UMP  (periplasm)
   Genes: WP_168165656.1

132. Xylose isomerase, EC 5.3.1.5
   D-Xylose <=> D-Xylulose  (cytosol)

133. Xylulokinase, EC 2.7.1.17
   ATP + D-Xylulose => ADP + H+ + D-Xylulose 5-phosphate  (cytosol)
   Genes: WP_020334999.1 or WP_020335203.1

134. Gamma-glutamyl-gamma aminobutyric acid dehydrogenase, EC 1.2.1.-
   Gamma-glutamyl-gamma-butyraldehyde + H2O + NADP+ <=> Gamma-glutamyl-gamma aminobutyric acid + 2 H+ + NADPH  (cytosol)
   Genes: WP_020336397.1

135. Gamma-glutamyl-gamma-aminobutyric acid hydrolase, EC 3.5.1.94
   Gamma-glutamyl-gamma aminobutyric acid + H2O => 4-Aminobutanoate + L-Glutamate  (cytosol)
   Genes: WP_014232025.1

136. Gamma glutamyl putrescine synthase, EC 6.3.1.11
   ATP + L-Glutamate + Putrescine => ADP + Gamma-glutamyl-putrescine + H+ + Phosphate  (cytosol)
   Genes: WP_020336398.1

137. Gamma glutamyl putrescine oxidase
   Gamma-glutamyl-putrescine + H2O + O2 => Gamma-glutamyl-gamma-butyraldehyde + Hydrogen peroxide + Ammonium  (cytosol)
   Genes: WP_020336396.1